De Novo Triacylglycerol Biosynthesis TG(8:0/21:0/17:0) (PW141190)

Organism: Mus musculus
Category: Metabolic
Propagated by homology from PW027753

Summary:
A triglyceride (TG, triacylglycerol, TAG, or triacylglyceride) is an ester derived from glycerol and three fatty acids. Triglycerides are the main constituents of body fat in humans and other animals, as well as vegetable fat. They are also present in the blood to enable the bidirectional transference of adipose fat and blood glucose from the liver, and are a major component of human skin oils. (Wikipedia) De novo biosynthesis of triglycerides is also known as the phosphatidic acid pathway, and it is mainly associated with the liver and adipose tissue. All membrane-localized enzymes are coloured dark green in the image. First, dihydroxyacetone phosphate (or glycerone phosphate) from glycolysis is used by the cytosolic enzyme glycerol-3-phosphate dehydrogenase [NAD(+)] to synthesize sn-glycerol 3-phosphate. Second, the mitochondrial outer membrane enzyme glycerol-3-phosphate acyltransferase esterifies an acyl-group to the sn-1 position of sn-glycerol 3-phosphate to form 1-acyl-sn-glycerol 3-phosphate (lysophosphatidic acid or LPA). The next three steps are localized to the endoplasmic reticulum membrane. The enzyme 1-acyl-sn-glycerol-3-phosphate acyltransferase converts LPA into phosphatidic acid (1,2-diacyl-sn-glycerol 3-phosphate) by esterifying an acyl-group to the sn-2 position of the glycerol backbone. Next, magnesium-dependent phosphatidate phosphatase catalyzes the conversion of phosphatidic acid into diacylglycerol. Last, the enzyme diacylglycerol O-acyltransferase synthesizes triacylglycerol from diacylglycerol and a fatty acyl-CoA.

Reactions among these elements:
1. Dihydroxyacetone phosphate + NADH => Glycerol 3-phosphate + NAD; enzyme: Glycerol-3-phosphate dehydrogenase [NAD(+)], cytoplasmic (Gpd1)
2. Octanoyl-CoA + Glycerol 3-phosphate => Coenzyme A + LysoPA(8:0/0:0); enzyme: Glycerol-3-phosphate acyltransferase (Gpam)
3. LysoPA(8:0/0:0) + Heneicosanoyl-CoA => Coenzyme A + PA(8:0/21:0); enzyme: 1-Acyl-sn-glycerol-3-phosphate acyltransferase
4. PA(8:0/21:0) + Water => DG(8:0/21:0/0:0) + Phosphate; enzyme: Phosphatidate phosphatase
5. DG(8:0/21:0/0:0) + Heptadecanoyl-CoA => TG(8:0/21:0/17:0) + Coenzyme A; enzyme: Diacylglycerol O-acyltransferase

Proteins:
Glycerol-3-phosphate dehydrogenase [NAD(+)], cytoplasmic (Gpd1, P13707); Glycerol-3-phosphate dehydrogenase [NAD(+)], cytoplasmic (Gpd1, Q5DTS5); Glycerol-3-phosphate acyltransferase; 1-acyl-sn-glycerol-3-phosphate acyltransferase

Genes in the diagram:
Gpam, Agpat1, Lpin1, Dgat1

Metabolites:
Coenzyme A; DG(8:0/21:0/0:0); Dihydroxyacetone phosphate; Glycerol 3-phosphate; Heneicosanoyl-CoA; Heptadecanoyl-CoA; Hydrogen Ion; LysoPA(8:0/0:0); NAD; NADH; Octanoyl-CoA; PA(8:0/21:0); Phosphate; TG(8:0/21:0/17:0); Water